Transport, periplasmatic in Escherichia coli KTE140 (part 1 of 5)
Subsystem of AGORA2 Escherichia coli KTE140, a genome-scale metabolic model of Escherichia coli KTE140, version 2.01. It holds 1151 reactions.

1. 1,5-Diaminopentane diffusion extracellular to periplasm
   1,5-Diaminopentane [extracellular space] <-> 1,5-Diaminopentane [periplasm]

2. Lysine/Cadaverine antiporter, periplasmatic
   1,5-Diaminopentane [cytosol] + H+ [periplasm] + L-lysine [periplasm] <-> 1,5-Diaminopentane [periplasm] + H+ [cytosol] + L-lysine [cytosol]

3. L-lysine reversible transport via proton symport, periplasmatic
   H+ [periplasm] + L-lysine [periplasm] <-> H+ [cytosol] + L-lysine [cytosol]

4. L-lysine transport out via proton antiport (cytoplasm to extracellular), periplasmatic
   H+ [periplasm] + L-lysine [cytosol] -> H+ [cytosol] + L-lysine [periplasm]

5. L-lysine diffusion extracellular to periplasm
   L-lysine [extracellular space] <-> L-lysine [periplasm]

6. 1,5-Diaminopentane (cadaverine) export, periplasmatic
   1,5-Diaminopentane [cytosol] -> 1,5-Diaminopentane [periplasm]

7. 1-hydroxy S-ibuprofen-glucuronide diffusion extracellular to periplasm
   1-hydroxy S-ibuprofen-glucuronide [extracellular space] <-> 1-hydroxy S-ibuprofen-glucuronide [periplasm]

8. Glucuronate transport in via proton symport (in),1-hydroxy S-ibuprofen-glucuronide, periplasmatic
   1-hydroxy S-ibuprofen-glucuronide [periplasm] + H+ [periplasm] -> 1-hydroxy S-ibuprofen-glucuronide [cytosol] + H+ [cytosol]

9. beta-glucuronidase reaction product export,1-hydroxy S-ibuprofen, periplasmatic
   1-hydroxy S-ibuprofen [cytosol] -> 1-hydroxy S-ibuprofen [periplasm]

10. 1-hydroxy S-ibuprofen diffusion extracellular to periplasm
   1-hydroxy S-ibuprofen [extracellular space] <-> 1-hydroxy S-ibuprofen [periplasm]

11. 1-OH-midazolam-glucuronide diffusion extracellular to periplasm
   1-OH-midazolam-glucuronide [extracellular space] <-> 1-OH-midazolam-glucuronide [periplasm]

12. Glucuronate transport in via proton symport 1-OH-midazolam-glucuronide, periplasmatic
   1-OH-midazolam-glucuronide [periplasm] + H+ [periplasm] -> 1-OH-midazolam-glucuronide [cytosol] + H+ [cytosol]

13. beta-glucuronidase reaction product export 1-OH-midazolam, periplasmatic
   1-OH-midazolam [cytosol] -> 1-OH-midazolam [periplasm]

14. 1-OH-midazolam diffusion extracellular to periplasm
   1-OH-midazolam [extracellular space] <-> 1-OH-midazolam [periplasm]

15. 2-Dehydro-3-deoxy-D-gluconate diffusion extracellular to periplasm
   2-Dehydro-3-deoxy-D-gluconate [extracellular space] <-> 2-Dehydro-3-deoxy-D-gluconate [periplasm]

16. 2-dehydro-3-deoxy-D-gluconate transport via proton symport, reversible, periplasmatic
   2-Dehydro-3-deoxy-D-gluconate [periplasm] + H+ [periplasm] <-> 2-Dehydro-3-deoxy-D-gluconate [cytosol] + H+ [cytosol]

17. 2-Demethylmenaquinone 8 diffusion extracellular to periplasm
   2-Demethylmenaquinone 8 [extracellular space] <-> 2-Demethylmenaquinone 8 [periplasm]

18. 2-Demethylmenaquinone 8 uptake via ABC transporter, periplasmatic
   2-Demethylmenaquinone 8 [periplasm] + ATP [cytosol] + H2O [cytosol] -> 2-Demethylmenaquinone 8 [cytosol] + ADP [cytosol] + H+ [cytosol] + phosphate [cytosol]

19. 2-hydroxy-atorvastatin-acyl-glucuronide diffusion extracellular to periplasm
   2-hydroxy-atorvastatin-acyl-glucuronide [extracellular space] <-> 2-hydroxy-atorvastatin-acyl-glucuronide [periplasm]

20. Glucuronate transport in via proton symport 2-hydroxy-atorvastatin-acyl-glucuronide, periplasmatic
   2-hydroxy-atorvastatin-acyl-glucuronide [periplasm] + H+ [periplasm] -> 2-hydroxy-atorvastatin-acyl-glucuronide [cytosol] + H+ [cytosol]

21. beta-glucuronidase reaction product export 2-hydroxy-atorvastatin-acid / ortho-hydroxy-atorvastatin acid, periplasmatic
   2-hydroxy-atorvastatin-acid / ortho-hydroxy-atorvastatin acid [cytosol] -> 2-hydroxy-atorvastatin-acid / ortho-hydroxy-atorvastatin acid [periplasm]

22. 2-hydroxy-atorvastatin-acid / ortho-hydroxy-atorvastatin acid diffusion extracellular to periplasm
   2-hydroxy-atorvastatin-acid / ortho-hydroxy-atorvastatin acid [extracellular space] <-> 2-hydroxy-atorvastatin-acid / ortho-hydroxy-atorvastatin acid [periplasm]

23. 2-hydroxy-atorvastatin-lactone-glucuronide diffusion extracellular to periplasm
   2-hydroxy-atorvastatin-lactone-glucuronide [extracellular space] <-> 2-hydroxy-atorvastatin-lactone-glucuronide [periplasm]

24. Glucuronate transport in via proton symport 2-hydroxy-atorvastatin-lactone-glucuronide, periplasmatic
   2-hydroxy-atorvastatin-lactone-glucuronide [periplasm] + H+ [periplasm] -> 2-hydroxy-atorvastatin-lactone-glucuronide [cytosol] + H+ [cytosol]

25. beta-glucuronidase reaction product export 2-hydroxy-atorvastatin-lactone / ortho-hydroxy-atorvastatin lactone, periplasmatic
   2-hydroxy-atorvastatin-lactone / ortho-hydroxy-atorvastatin lactone [cytosol] -> 2-hydroxy-atorvastatin-lactone / ortho-hydroxy-atorvastatin lactone [periplasm]

26. 2-hydroxy-atorvastatin-lactone / ortho-hydroxy-atorvastatin lactone diffusion extracellular to periplasm
   2-hydroxy-atorvastatin-lactone / ortho-hydroxy-atorvastatin lactone [extracellular space] <-> 2-hydroxy-atorvastatin-lactone / ortho-hydroxy-atorvastatin lactone [periplasm]

27. 2-hydroxy S-ibuprofen-glucuronide diffusion extracellular to periplasm
   2-hydroxy S-ibuprofen-glucuronide [extracellular space] <-> 2-hydroxy S-ibuprofen-glucuronide [periplasm]

28. Glucuronate transport in via proton symport (in),2-hydroxy S-ibuprofen-glucuronide, periplasmatic
   2-hydroxy S-ibuprofen-glucuronide [periplasm] + H+ [periplasm] -> 2-hydroxy S-ibuprofen-glucuronide [cytosol] + H+ [cytosol]

29. beta-glucuronidase reaction product export,2-hydroxy-S-ibuprofen, periplasmatic
   2-hydroxy-S-ibuprofen [cytosol] -> 2-hydroxy-S-ibuprofen [periplasm]

30. 2-hydroxy-S-ibuprofen diffusion extracellular to periplasm
   2-hydroxy-S-ibuprofen [extracellular space] <-> 2-hydroxy-S-ibuprofen [periplasm]

31. 2-Oxobutanoate diffusion extracellular to periplasm
   2-Oxobutanoate [extracellular space] <-> 2-Oxobutanoate [periplasm]

32. 2-Oxobutanoate transport via proton symport, reversible, periplasmatic
   2-Oxobutanoate [periplasm] + H+ [periplasm] <-> 2-Oxobutanoate [cytosol] + H+ [cytosol]

33. 2-Hydroxy Carbamazepine Glucuronide diffusion extracellular to periplasm
   2-Hydroxy Carbamazepine Glucuronide [extracellular space] <-> 2-Hydroxy Carbamazepine Glucuronide [periplasm]

34. Glucuronate transport in via proton symport 2-Hydroxy Carbamazepine Glucuronide, periplasmatic
   2-Hydroxy Carbamazepine Glucuronide [periplasm] + H+ [periplasm] -> 2-Hydroxy Carbamazepine Glucuronide [cytosol] + H+ [cytosol]

35. beta-glucuronidase reaction product export 2-Hydroxycarbamazepine, periplasmatic
   2-Hydroxycarbamazepine [cytosol] -> 2-Hydroxycarbamazepine [periplasm]

36. 2-Hydroxycarbamazepine diffusion extracellular to periplasm
   2-Hydroxycarbamazepine [extracellular space] <-> 2-Hydroxycarbamazepine [periplasm]

37. 2-Hydroxymetronidazole Glucuronide diffusion extracellular to periplasm
   2-Hydroxymetronidazole Glucuronide [extracellular space] <-> 2-Hydroxymetronidazole Glucuronide [periplasm]

38. Glucuronate transport in via proton symport 2-Hydroxymetronidazole Glucuronide, periplasmatic
   2-Hydroxymetronidazole Glucuronide [periplasm] + H+ [periplasm] -> 2-Hydroxymetronidazole Glucuronide [cytosol] + H+ [cytosol]

39. beta-glucuronidase reaction product export 2-Hydroxymetronidazole, periplasmatic
   2-Hydroxymetronidazole [cytosol] -> 2-Hydroxymetronidazole [periplasm]

40. 2-Hydroxymetronidazole diffusion extracellular to periplasm
   2-Hydroxymetronidazole [extracellular space] <-> 2-Hydroxymetronidazole [periplasm]

41. L-dopa diffusion extracellular to periplasm
   L-dopa [extracellular space] <-> L-dopa [periplasm]

42. L-Dopa/Dopamine antiport, periplasmatic
   L-dopa [periplasm] + Dopamine [cytosol] <-> L-dopa [cytosol] + Dopamine [periplasm]

43. Dopamine diffusion extracellular to periplasm
   Dopamine [extracellular space] <-> Dopamine [periplasm]

44. 3-hydroxy S-ibuprofen-glucuronide diffusion extracellular to periplasm
   3-hydroxy S-ibuprofen-glucuronide [extracellular space] <-> 3-hydroxy S-ibuprofen-glucuronide [periplasm]

45. Glucuronate transport in via proton symport (in),3-hydroxy S-ibuprofen-glucuronide, periplasmatic
   3-hydroxy S-ibuprofen-glucuronide [periplasm] + H+ [periplasm] -> 3-hydroxy S-ibuprofen-glucuronide [cytosol] + H+ [cytosol]

46. beta-glucuronidase reaction product export,3-hydroxy S-ibuprofen, periplasmatic
   3-hydroxy S-ibuprofen [cytosol] -> 3-hydroxy S-ibuprofen [periplasm]

47. 3-hydroxy S-ibuprofen diffusion extracellular to periplasm
   3-hydroxy S-ibuprofen [extracellular space] <-> 3-hydroxy S-ibuprofen [periplasm]

48. beta-glucuronidase reaction product export 3-methoxy-acetaminophen, periplasmatic
   3-methoxy-acetaminophen [cytosol] -> 3-methoxy-acetaminophen [periplasm]

49. 3-methoxy-acetaminophen diffusion extracellular to periplasm
   3-methoxy-acetaminophen [extracellular space] <-> 3-methoxy-acetaminophen [periplasm]

50. 3-Hydroxy Carbamazepine Glucuronide diffusion extracellular to periplasm
   3-Hydroxy Carbamazepine Glucuronide [extracellular space] <-> 3-Hydroxy Carbamazepine Glucuronide [periplasm]

51. Glucuronate transport in via proton symport 3-Hydroxy Carbamazepine Glucuronide, periplasmatic
   3-Hydroxy Carbamazepine Glucuronide [periplasm] + H+ [periplasm] -> 3-Hydroxy Carbamazepine Glucuronide [cytosol] + H+ [cytosol]

52. beta-glucuronidase reaction product export 3-Hydroxycarbamazepine, periplasmatic
   3-Hydroxycarbamazepine [cytosol] -> 3-Hydroxycarbamazepine [periplasm]

53. 3-Hydroxycarbamazepine diffusion extracellular to periplasm
   3-Hydroxycarbamazepine [extracellular space] <-> 3-Hydroxycarbamazepine [periplasm]

54. 3-Hydroxydesloratadine Glucuronide diffusion extracellular to periplasm
   3-Hydroxydesloratadine Glucuronide [extracellular space] <-> 3-Hydroxydesloratadine Glucuronide [periplasm]

55. Glucuronate transport in via proton symport 3-Hydroxydesloratadine Glucuronide, periplasmatic
   3-Hydroxydesloratadine Glucuronide [periplasm] + H+ [periplasm] -> 3-Hydroxydesloratadine Glucuronide [cytosol] + H+ [cytosol]

56. beta-glucuronidase reaction product export 3-Hydroxydesloratadine, periplasmatic
   3-Hydroxydesloratadine [cytosol] -> 3-Hydroxydesloratadine [periplasm]

57. 3-Hydroxydesloratadine diffusion extracellular to periplasm
   3-Hydroxydesloratadine [extracellular space] <-> 3-Hydroxydesloratadine [periplasm]

58. 3-Hydroxy N-Desethylamiodarone Glucuronide (3-Hydroxy_MDEA_Glc) (M15) diffusion extracellular to periplasm
   3-Hydroxy N-Desethylamiodarone Glucuronide (3-Hydroxy_MDEA_Glc) (M15) [extracellular space] <-> 3-Hydroxy N-Desethylamiodarone Glucuronide (3-Hydroxy_MDEA_Glc) (M15) [periplasm]

59. Glucuronate transport in via proton symport 3-Hydroxy N-Desethylamiodarone Glucuronide (3-Hydroxy_MDEA_Glc) (M15), periplasmatic
   3-Hydroxy N-Desethylamiodarone Glucuronide (3-Hydroxy_MDEA_Glc) (M15) [periplasm] + H+ [periplasm] -> 3-Hydroxy N-Desethylamiodarone Glucuronide (3-Hydroxy_MDEA_Glc) (M15) [cytosol] + H+ [cytosol]

60. beta-glucuronidase reaction product export 3-Hydroxy N-Desethylamiodarone (3-Hydroxy_MDEA) (M8), periplasmatic
   3-Hydroxy N-Desethylamiodarone (3-Hydroxy_MDEA) (M8) [cytosol] -> 3-Hydroxy N-Desethylamiodarone (3-Hydroxy_MDEA) (M8) [periplasm]

61. 3-Hydroxy N-Desethylamiodarone (3-Hydroxy_MDEA) (M8) diffusion extracellular to periplasm
   3-Hydroxy N-Desethylamiodarone (3-Hydroxy_MDEA) (M8) [extracellular space] <-> 3-Hydroxy N-Desethylamiodarone (3-Hydroxy_MDEA) (M8) [periplasm]

62. 3-Hydroxymorphinan O-Glucuronide diffusion extracellular to periplasm
   3-Hydroxymorphinan O-Glucuronide [extracellular space] <-> 3-Hydroxymorphinan O-Glucuronide [periplasm]

63. Glucuronate transport in via proton symport 3-Hydroxymorphinan O-Glucuronide, periplasmatic
   3-Hydroxymorphinan O-Glucuronide [periplasm] + H+ [periplasm] -> 3-Hydroxymorphinan O-Glucuronide [cytosol] + H+ [cytosol]

64. beta-glucuronidase reaction product export 3-Hydroxymorphinan, periplasmatic
   3-Hydroxymorphinan [cytosol] -> 3-Hydroxymorphinan [periplasm]

65. 3-Hydroxymorphinan diffusion extracellular to periplasm
   3-Hydroxymorphinan [extracellular space] <-> 3-Hydroxymorphinan [periplasm]

66. 4-Aminobutanoate diffusion extracellular to periplasm
   4-Aminobutanoate [extracellular space] <-> 4-Aminobutanoate [periplasm]

67. 4-aminobutyrate reversible transport in via proton symport, irreversible, periplasmatic
   4-Aminobutanoate [periplasm] + H+ [periplasm] -> 4-Aminobutanoate [cytosol] + H+ [cytosol]

68. 4-aminobutyrate/glutamate antiport, periplasmatic
   4-Aminobutanoate [cytosol] + L-glutamate [periplasm] <-> 4-Aminobutanoate [periplasm] + L-glutamate [cytosol]

69. 4-Aminobenzoate diffusion extracellular to periplasm
   4-Aminobenzoate [extracellular space] <-> 4-Aminobenzoate [periplasm]

70. 4-aminobenzoic acid transport via proton symport, periplasmatic
   4-Aminobenzoate [periplasm] + H+ [periplasm] -> 4-Aminobenzoate [cytosol] + H+ [cytosol]

71. 4-Dehydroxytempol 1-O-Glucuronide diffusion extracellular to periplasm
   4-Dehydroxytempol 1-O-Glucuronide [extracellular space] <-> 4-Dehydroxytempol 1-O-Glucuronide [periplasm]

72. Glucuronate transport in via proton symport 4-Dehydroxytempol 1-O-Glucuronide, periplasmatic
   4-Dehydroxytempol 1-O-Glucuronide [periplasm] + H+ [periplasm] -> 4-Dehydroxytempol 1-O-Glucuronide [cytosol] + H+ [cytosol]

73. beta-glucuronidase reaction product export 4-Dehydroxytempol, periplasmatic
   4-Dehydroxytempol [cytosol] -> 4-Dehydroxytempol [periplasm]

74. 4-Dehydroxytempol diffusion extracellular to periplasm
   4-Dehydroxytempol [extracellular space] <-> 4-Dehydroxytempol [periplasm]

75. 4-OH-midazolam-glucuronide diffusion extracellular to periplasm
   4-OH-midazolam-glucuronide [extracellular space] <-> 4-OH-midazolam-glucuronide [periplasm]

76. Glucuronate transport in via proton symport 4-OH-midazolam-glucuronide, periplasmatic
   4-OH-midazolam-glucuronide [periplasm] + H+ [periplasm] -> 4-OH-midazolam-glucuronide [cytosol] + H+ [cytosol]

77. beta-glucuronidase reaction product export 4-OH-midazolam, periplasmatic
   4-OH-midazolam [cytosol] -> 4-OH-midazolam [periplasm]

78. 4-OH-midazolam diffusion extracellular to periplasm
   4-OH-midazolam [extracellular space] <-> 4-OH-midazolam [periplasm]

79. 4-Hydroxydiclofenac Glucuronide diffusion extracellular to periplasm
   4-Hydroxydiclofenac Glucuronide [extracellular space] <-> 4-Hydroxydiclofenac Glucuronide [periplasm]

80. Glucuronate transport in via proton symport 4-Hydroxydiclofenac Glucuronide, periplasmatic
   4-Hydroxydiclofenac Glucuronide [periplasm] + H+ [periplasm] -> 4-Hydroxydiclofenac Glucuronide [cytosol] + H+ [cytosol]

81. beta-glucuronidase reaction product export 4-Hydroxydiclofenac, periplasmatic
   4-Hydroxydiclofenac [cytosol] -> 4-Hydroxydiclofenac [periplasm]

82. 4-Hydroxydiclofenac diffusion extracellular to periplasm
   4-Hydroxydiclofenac [extracellular space] <-> 4-Hydroxydiclofenac [periplasm]

83. 4-Hydroxybenzyl Ketoprofen Glucuronide diffusion extracellular to periplasm
   4-Hydroxybenzyl Ketoprofen Glucuronide [extracellular space] <-> 4-Hydroxybenzyl Ketoprofen Glucuronide [periplasm]

84. Glucuronate transport in via proton symport 4-Hydroxybenzyl Ketoprofen Glucuronide, periplasmatic
   4-Hydroxybenzyl Ketoprofen Glucuronide [periplasm] + H+ [periplasm] -> 4-Hydroxybenzyl Ketoprofen Glucuronide [cytosol] + H+ [cytosol]

85. beta-glucuronidase reaction product export 4-Hydroxybenzyl Ketoprofen, periplasmatic
   4-Hydroxybenzyl Ketoprofen [cytosol] -> 4-Hydroxybenzyl Ketoprofen [periplasm]

86. 4-Hydroxybenzyl Ketoprofen diffusion extracellular to periplasm
   4-Hydroxybenzyl Ketoprofen [extracellular space] <-> 4-Hydroxybenzyl Ketoprofen [periplasm]

87. 4-Hydroxy Levamisole Glucuronide diffusion extracellular to periplasm
   4-Hydroxy Levamisole Glucuronide [extracellular space] <-> 4-Hydroxy Levamisole Glucuronide [periplasm]

88. Glucuronate transport in via proton symport 4-Hydroxy Levamisole Glucuronide, periplasmatic
   4-Hydroxy Levamisole Glucuronide [periplasm] + H+ [periplasm] -> 4-Hydroxy Levamisole Glucuronide [cytosol] + H+ [cytosol]

89. beta-glucuronidase reaction product export 4-Hydroxy Levamisole (M1), periplasmatic
   4-Hydroxy Levamisole (M1) [cytosol] -> 4-Hydroxy Levamisole (M1) [periplasm]

90. 4-Hydroxy Levamisole (M1) diffusion extracellular to periplasm
   4-Hydroxy Levamisole (M1) [extracellular space] <-> 4-Hydroxy Levamisole (M1) [periplasm]

91. 4-Hydroxymethamphetamine Glucuronide diffusion extracellular to periplasm
   4-Hydroxymethamphetamine Glucuronide [extracellular space] <-> 4-Hydroxymethamphetamine Glucuronide [periplasm]

92. Glucuronate transport in via proton symport 4-Hydroxymethamphetamine Glucuronide, periplasmatic
   4-Hydroxymethamphetamine Glucuronide [periplasm] + H+ [periplasm] -> 4-Hydroxymethamphetamine Glucuronide [cytosol] + H+ [cytosol]

93. beta-glucuronidase reaction product export 4-Hydroxymethamphetamine, periplasmatic
   4-Hydroxymethamphetamine [cytosol] -> 4-Hydroxymethamphetamine [periplasm]

94. 4-Hydroxymethamphetamine diffusion extracellular to periplasm
   4-Hydroxymethamphetamine [extracellular space] <-> 4-Hydroxymethamphetamine [periplasm]

95. 4-Hydroxypropranolol Glucuronide diffusion extracellular to periplasm
   4-Hydroxypropranolol Glucuronide [extracellular space] <-> 4-Hydroxypropranolol Glucuronide [periplasm]

96. Glucuronate transport in via proton symport 4-Hydroxypropranolol Glucuronide, periplasmatic
   4-Hydroxypropranolol Glucuronide [periplasm] + H+ [periplasm] -> 4-Hydroxypropranolol Glucuronide [cytosol] + H+ [cytosol]

97. beta-glucuronidase reaction product export 4-Hydroxypropanolol, periplasmatic
   4-Hydroxypropanolol [cytosol] -> 4-Hydroxypropanolol [periplasm]

98. 4-Hydroxypropanolol diffusion extracellular to periplasm
   4-Hydroxypropanolol [extracellular space] <-> 4-Hydroxypropanolol [periplasm]

99. 4-Hydroxy Triazolam Glucuronide diffusion extracellular to periplasm
   4-Hydroxy Triazolam Glucuronide [extracellular space] <-> 4-Hydroxy Triazolam Glucuronide [periplasm]

100. Glucuronate transport in via proton symport 4-Hydroxy Triazolam Glucuronide, periplasmatic
   4-Hydroxy Triazolam Glucuronide [periplasm] + H+ [periplasm] -> 4-Hydroxy Triazolam Glucuronide [cytosol] + H+ [cytosol]

101. beta-glucuronidase reaction product export 4-Hydroxytriazolam, periplasmatic
   4-Hydroxytriazolam [cytosol] -> 4-Hydroxytriazolam [periplasm]

102. 4-Hydroxytriazolam diffusion extracellular to periplasm
   4-Hydroxytriazolam [extracellular space] <-> 4-Hydroxytriazolam [periplasm]

103. 4-Hydroxyvoriconazole Glucuronide diffusion extracellular to periplasm
   4-Hydroxyvoriconazole Glucuronide [extracellular space] <-> 4-Hydroxyvoriconazole Glucuronide [periplasm]

104. Glucuronate transport in via proton symport 4-Hydroxyvoriconazole Glucuronide, periplasmatic
   4-Hydroxyvoriconazole Glucuronide [periplasm] + H+ [periplasm] -> 4-Hydroxyvoriconazole Glucuronide [cytosol] + H+ [cytosol]

105. beta-glucuronidase reaction product export 4-Hydroxyvoriconazole, periplasmatic
   4-Hydroxyvoriconazole [cytosol] -> 4-Hydroxyvoriconazole [periplasm]

106. 4-Hydroxyvoriconazole diffusion extracellular to periplasm
   4-Hydroxyvoriconazole [extracellular space] <-> 4-Hydroxyvoriconazole [periplasm]

107. 5-aminosalicylic acid (Mesalamine) diffusion extracellular to periplasm
   5-Aminosalicylic Acid (Mesalamine) [extracellular space] <-> 5-Aminosalicylic Acid (Mesalamine) [periplasm]

108. 5-aminosalicylic acid permease, periplasmatic
   5-Aminosalicylic Acid (Mesalamine) [periplasm] <-> 5-Aminosalicylic Acid (Mesalamine) [cytosol]

109. 5-Fluorouracil diffusion extracellular to periplasm
   5-Fluorouracil [extracellular space] <-> 5-Fluorouracil [periplasm]

110. 5-Fluorouracil transport via Faciliated Diffusion, periplasmatic
   5-Fluorouracil [periplasm] <-> 5-Fluorouracil [cytosol]

111. 5-Methyltetrahydrofolate diffusion extracellular to periplasm
   5-Methyltetrahydrofolate [extracellular space] <-> 5-Methyltetrahydrofolate [periplasm]

112. 5-hydroxy-fluvastatin-glucuronide diffusion extracellular to periplasm
   5-hydroxy-fluvastatin-glucuronide [extracellular space] <-> 5-hydroxy-fluvastatin-glucuronide [periplasm]

113. Glucuronate transport in via proton symport 5-hydroxy-fluvastatin-glucuronide, periplasmatic
   5-hydroxy-fluvastatin-glucuronide [periplasm] + H+ [periplasm] -> 5-hydroxy-fluvastatin-glucuronide [cytosol] + H+ [cytosol]

114. beta-glucuronidase reaction product export 5-hydroxy-fluvastatin, periplasmatic
   5-hydroxy-fluvastatin [cytosol] -> 5-hydroxy-fluvastatin [periplasm]

115. 5-hydroxy-fluvastatin diffusion extracellular to periplasm
   5-hydroxy-fluvastatin [extracellular space] <-> 5-hydroxy-fluvastatin [periplasm]

116. 5-Hydroxy-Sulfapyridine-O-Glucuronide diffusion extracellular to periplasm
   5-Hydroxy-Sulfapyridine-O-Glucuronide [extracellular space] <-> 5-Hydroxy-Sulfapyridine-O-Glucuronide [periplasm]

117. Glucuronate transport in via proton symport 5-Hydroxy-Sulfapyridine-O-Glucuronide, periplasmatic
   5-Hydroxy-Sulfapyridine-O-Glucuronide [periplasm] + H+ [periplasm] -> 5-Hydroxy-Sulfapyridine-O-Glucuronide [cytosol] + H+ [cytosol]

118. beta-glucuronidase reaction product export 5-Hydroxy-Sulfapyridine, periplasmatic
   5-Hydroxy-Sulfapyridine [cytosol] -> 5-Hydroxy-Sulfapyridine [periplasm]

119. 5-Hydroxy-Sulfapyridine diffusion extracellular to periplasm
   5-Hydroxy-Sulfapyridine [extracellular space] <-> 5-Hydroxy-Sulfapyridine [periplasm]

120. 6-beta-OH-gliclazide-glucuronide diffusion extracellular to periplasm
   6-beta-OH-gliclazide-glucuronide [extracellular space] <-> 6-beta-OH-gliclazide-glucuronide [periplasm]

121. Glucuronate transport in via proton symport 6-beta-OH-gliclazide-glucuronide, periplasmatic
   6-beta-OH-gliclazide-glucuronide [periplasm] + H+ [periplasm] -> 6-beta-OH-gliclazide-glucuronide [cytosol] + H+ [cytosol]

122. beta-glucuronidase reaction product export 6-beta-OH-gliclazide, periplasmatic
   6-beta-OH-gliclazide [cytosol] -> 6-beta-OH-gliclazide [periplasm]

123. 6-beta-OH-gliclazide diffusion extracellular to periplasm
   6-beta-OH-gliclazide [extracellular space] <-> 6-beta-OH-gliclazide [periplasm]

124. 6-hydroxy-fluvastatin-glucuronide diffusion extracellular to periplasm
   6-hydroxy-fluvastatin-glucuronide [extracellular space] <-> 6-hydroxy-fluvastatin-glucuronide [periplasm]

125. Glucuronate transport in via proton symport 6-hydroxy-fluvastatin-glucuronide, periplasmatic
   6-hydroxy-fluvastatin-glucuronide [periplasm] + H+ [periplasm] -> 6-hydroxy-fluvastatin-glucuronide [cytosol] + H+ [cytosol]

126. beta-glucuronidase reaction product export 6-hydroxy-fluvastatin, periplasmatic
   6-hydroxy-fluvastatin [cytosol] -> 6-hydroxy-fluvastatin [periplasm]

127. 6-hydroxy-fluvastatin diffusion extracellular to periplasm
   6-hydroxy-fluvastatin [extracellular space] <-> 6-hydroxy-fluvastatin [periplasm]

128. 7-Aminoclonazepam diffusion extracellular to periplasm
   7-Aminoclonazepam [extracellular space] <-> 7-Aminoclonazepam [periplasm]

129. 7-beta-OH-gliclazide-glucuronide diffusion extracellular to periplasm
   7-beta-OH-gliclazide-glucuronide [extracellular space] <-> 7-beta-OH-gliclazide-glucuronide [periplasm]

130. Glucuronate transport in via proton symport (in),7-beta-OH-gliclazide-glucuronide, periplasmatic
   7-beta-OH-gliclazide-glucuronide [periplasm] + H+ [periplasm] -> 7-beta-OH-gliclazide-glucuronide [cytosol] + H+ [cytosol]

131. beta-glucuronidase reaction product export,7-beta-OH-gliclazide, periplasmatic
   7-beta-OH-gliclazide [cytosol] -> 7-beta-OH-gliclazide [periplasm]

132. 7-beta-OH-gliclazide diffusion extracellular to periplasm
   7-beta-OH-gliclazide [extracellular space] <-> 7-beta-OH-gliclazide [periplasm]

133. 7-Dehydrochenodeoxycholate diffusion extracellular to periplasm
   7-Dehydrochenodeoxycholate [extracellular space] <-> 7-Dehydrochenodeoxycholate [periplasm]

134. 3alpha,12alpha-Dihydroxy-7-oxo-5beta-cholanate diffusion extracellular to periplasm
   3alpha,12alpha-Dihydroxy-7-oxo-5beta-cholanate [extracellular space] <-> 3alpha,12alpha-Dihydroxy-7-oxo-5beta-cholanate [periplasm]

135. Bile acid transport, 7-Dehydrocholate, periplasmatic
   3alpha,12alpha-Dihydroxy-7-oxo-5beta-cholanate [periplasm] + H+ [periplasm] <-> 3alpha,12alpha-Dihydroxy-7-oxo-5beta-cholanate [cytosol] + H+ [cytosol]

136. 7-hydroxy-Efavirenz Glucuronide diffusion extracellular to periplasm
   7-hydroxy-Efavirenz Glucuronide [extracellular space] <-> 7-hydroxy-Efavirenz Glucuronide [periplasm]

137. Glucuronate transport in via proton symport 7-hydroxy-Efavirenz Glucuronide, periplasmatic
   7-hydroxy-Efavirenz Glucuronide [periplasm] + H+ [periplasm] -> 7-hydroxy-Efavirenz Glucuronide [cytosol] + H+ [cytosol]

138. beta-glucuronidase reaction product export 7-hydroxy-Efavirenz, periplasmatic
   7-hydroxy-Efavirenz [cytosol] -> 7-hydroxy-Efavirenz [periplasm]

139. 7-hydroxy-Efavirenz diffusion extracellular to periplasm
   7-hydroxy-Efavirenz [extracellular space] <-> 7-hydroxy-Efavirenz [periplasm]

140. 8,14-Dihydroxyefavirenz Glucuronide diffusion extracellular to periplasm
   8,14-Dihydroxyefavirenz Glucuronide [extracellular space] <-> 8,14-Dihydroxyefavirenz Glucuronide [periplasm]

141. Glucuronate transport in via proton symport 8 14-Dihydroxyefavirenz Glucuronide, periplasmatic
   8,14-Dihydroxyefavirenz Glucuronide [periplasm] + H+ [periplasm] -> 8,14-Dihydroxyefavirenz Glucuronide [cytosol] + H+ [cytosol]

142. beta-glucuronidase reaction product export 8 14-Dihydroxyefavirenz, periplasmatic
   8,14-Dihydroxyefavirenz [cytosol] -> 8,14-Dihydroxyefavirenz [periplasm]

143. 8,14-Dihydroxyefavirenz diffusion extracellular to periplasm
   8,14-Dihydroxyefavirenz [extracellular space] <-> 8,14-Dihydroxyefavirenz [periplasm]

144. 8-hydroxy-Efavirenz Glucuronide diffusion extracellular to periplasm
   8-hydroxy-Efavirenz Glucuronide [extracellular space] <-> 8-hydroxy-Efavirenz Glucuronide [periplasm]

145. Glucuronate transport in via proton symport 8-hydroxy-Efavirenz Glucuronide, periplasmatic
   8-hydroxy-Efavirenz Glucuronide [periplasm] + H+ [periplasm] -> 8-hydroxy-Efavirenz Glucuronide [cytosol] + H+ [cytosol]

146. beta-glucuronidase reaction product export 8-hydroxy-Efavirenz, periplasmatic
   8-hydroxy-Efavirenz [cytosol] -> 8-hydroxy-Efavirenz [periplasm]

147. 8-hydroxy-Efavirenz diffusion extracellular to periplasm
   8-hydroxy-Efavirenz [extracellular space] <-> 8-hydroxy-Efavirenz [periplasm]

148. N-Acetyl-5-Aminosalicylic Acid permease, periplasmatic
   N-Acetyl-5-Aminosalicylic Acid [cytosol] <-> N-Acetyl-5-Aminosalicylic Acid [periplasm]

149. N-Acetyl-5-Aminosalicylic Acid diffusion extracellular to periplasm
   N-Acetyl-5-Aminosalicylic Acid [extracellular space] <-> N-Acetyl-5-Aminosalicylic Acid [periplasm]

150. acetoacetate diffusion extracellular to periplasm
   Acetoacetate [extracellular space] <-> Acetoacetate [periplasm]

151. Acetoacetate Transport via Proton Symport, periplasmatic
   Acetoacetate [periplasm] + H+ [periplasm] <-> Acetoacetate [cytosol] + H+ [cytosol]

152. acetaldehyde diffusion extracellular to periplasm
   Acetaldehyde [extracellular space] <-> Acetaldehyde [periplasm]

153. Acetaldehyde Reversible Transport, periplasmatic
   Acetaldehyde [periplasm] <-> Acetaldehyde [cytosol]

154. N-acetyl-D-glucosamine diffusion extracellular to periplasm
   N-acetyl-D-glucosamine [extracellular space] <-> N-acetyl-D-glucosamine [periplasm]

155. N-Acetyl-D-glucosamine transport via PEP:Pyr PTS, periplasmatic
   N-acetyl-D-glucosamine [periplasm] + Phosphoenolpyruvate [cytosol] -> N-acetyl-D-glucosamine 6-phosphate(2-) [cytosol] + Pyruvate [cytosol]

156. N-Acetylisoniazid permease, periplasmatic
   N-Acetylisoniazid [cytosol] <-> N-Acetylisoniazid [periplasm]

157. N-Acetylisoniazid diffusion extracellular to periplasm
   N-Acetylisoniazid [extracellular space] <-> N-Acetylisoniazid [periplasm]

158. Acetaminophen glucuronide diffusion extracellular to periplasm
   Acetaminophen glucuronide [extracellular space] <-> Acetaminophen glucuronide [periplasm]

159. Glucuronate transport in via proton symport Acetaminophen glucuronide, periplasmatic
   Acetaminophen glucuronide [periplasm] + H+ [periplasm] -> Acetaminophen glucuronide [cytosol] + H+ [cytosol]

160. Acetaminophen Glucuronide diffusion extracellular to periplasm
   Acetaminophen Glucuronide [extracellular space] <-> Acetaminophen Glucuronide [periplasm]

161. Glucuronate transport in via proton symport Acetaminophen Glucuronide, periplasmatic
   Acetaminophen Glucuronide [periplasm] + H+ [periplasm] -> Acetaminophen Glucuronide [cytosol] + H+ [cytosol]

162. beta-glucuronidase reaction product export Acetaminophen, periplasmatic
   acetaminophen/ paracetamol [cytosol] -> acetaminophen/ paracetamol [periplasm]

163. acetaminophen/ paracetamol diffusion extracellular to periplasm
   acetaminophen/ paracetamol [extracellular space] <-> acetaminophen/ paracetamol [periplasm]

164. Acetyl 4-Aminobenzoylglycine Glucuronide diffusion extracellular to periplasm
   Acetyl 4-Aminobenzoylglycine Glucuronide [extracellular space] <-> Acetyl 4-Aminobenzoylglycine Glucuronide [periplasm]

165. Glucuronate transport in via proton symport Acetyl 4-Aminobenzoylglycine Glucuronide, periplasmatic
   Acetyl 4-Aminobenzoylglycine Glucuronide [periplasm] + H+ [periplasm] -> Acetyl 4-Aminobenzoylglycine Glucuronide [cytosol] + H+ [cytosol]

166. beta-glucuronidase reaction product export Acetyl 4-Aminobenzoylglycine, periplasmatic
   Acetyl 4-Aminobenzoylglycine [cytosol] -> Acetyl 4-Aminobenzoylglycine [periplasm]

167. Acetyl 4-Aminobenzoylglycine diffusion extracellular to periplasm
   Acetyl 4-Aminobenzoylglycine [extracellular space] <-> Acetyl 4-Aminobenzoylglycine [periplasm]

168. acetate diffusion extracellular to periplasm
   Acetate [extracellular space] <-> Acetate [periplasm]

169. acetate transporter, periplasmatic
   Acetate [periplasm] <-> Acetate [cytosol]

170. Adenosine diffusion extracellular to periplasm
   Adenosine [extracellular space] <-> Adenosine [periplasm]

171. Adenosine Transport Cnt3, periplasmatic
   Adenosine [periplasm] + H+ [periplasm] <-> Adenosine [cytosol] + H+ [cytosol]

172. Adenosylcobalamin diffusion extracellular to periplasm
   Adenosylcobalamin [extracellular space] <-> Adenosylcobalamin [periplasm]

173. Adenosylcobalamin transport via ABC system, periplasmatic
   Adenosylcobalamin [periplasm] + ATP [cytosol] + H2O [cytosol] -> Adenosylcobalamin [cytosol] + ADP [cytosol] + H+ [cytosol] + phosphate [cytosol]

174. Release of B12 by SIMPle Diffusion, periplasmatic
   Adenosylcobalamin [cytosol] -> Adenosylcobalamin [periplasm]

175. 2-Oxoglutarate diffusion extracellular to periplasm
   2-Oxoglutarate [extracellular space] <-> 2-Oxoglutarate [periplasm]

176. 2-oxoglutarate reversible transport via symport, periplasmatic
   2-Oxoglutarate [periplasm] + H+ [periplasm] <-> 2-Oxoglutarate [cytosol] + H+ [cytosol]

177. L-alanyl-L-aspartate diffusion extracellular to periplasm
   L-alanyl-L-aspartate [extracellular space] <-> L-alanyl-L-aspartate [periplasm]

178. L-alanyl-L-aspartate transport via ABC system, periplasmatic
   L-alanyl-L-aspartate [periplasm] + ATP [cytosol] + H2O [cytosol] -> ADP [cytosol] + L-alanyl-L-aspartate [cytosol] + H+ [cytosol] + phosphate [cytosol]

179. L-alanyl-L-glutamine diffusion extracellular to periplasm
   L-alanyl-L-glutamine [extracellular space] <-> L-alanyl-L-glutamine [periplasm]

180. L-alanyl-L-glutamine transport via ABC system, periplasmatic
   L-alanyl-L-glutamine [periplasm] + ATP [cytosol] + H2O [cytosol] -> ADP [cytosol] + L-alanyl-L-glutamine [cytosol] + H+ [cytosol] + phosphate [cytosol]

181. L-alanyl-L-glutamate diffusion extracellular to periplasm
   L-alanyl-L-glutamate [extracellular space] <-> L-alanyl-L-glutamate [periplasm]

182. L-alanyl-L-glutamate transport via ABC system, periplasmatic
   L-alanyl-L-glutamate [periplasm] + ATP [cytosol] + H2O [cytosol] -> ADP [cytosol] + L-alanyl-L-glutamate [cytosol] + H+ [cytosol] + phosphate [cytosol]

183. L-alanylglycine diffusion extracellular to periplasm
   L-alanylglycine [extracellular space] <-> L-alanylglycine [periplasm]

184. L-alanylglycine transport via ABC system, periplasmatic
   L-alanylglycine [periplasm] + ATP [cytosol] + H2O [cytosol] -> ADP [cytosol] + L-alanylglycine [cytosol] + H+ [cytosol] + phosphate [cytosol]

185. L-alanyl-L-histidine diffusion extracellular to periplasm
   L-alanyl-L-histidine [extracellular space] <-> L-alanyl-L-histidine [periplasm]

186. L-alanyl-L-histidine transport via ABC system, periplasmatic
   L-alanyl-L-histidine [periplasm] + ATP [cytosol] + H2O [cytosol] -> ADP [cytosol] + L-alanyl-L-histidine [cytosol] + H+ [cytosol] + phosphate [cytosol]

187. L-alanyl-L-leucine diffusion extracellular to periplasm
   L-alanyl-L-leucine [extracellular space] <-> L-alanyl-L-leucine [periplasm]

188. L-alanyl-L-leucine transport via ABC system, periplasmatic
   L-alanyl-L-leucine [periplasm] + ATP [cytosol] + H2O [cytosol] -> ADP [cytosol] + L-alanyl-L-leucine [cytosol] + H+ [cytosol] + phosphate [cytosol]

189. L-alanyl-L-threonine diffusion extracellular to periplasm
   L-alanyl-L-threonine [extracellular space] <-> L-alanyl-L-threonine [periplasm]

190. L-alanyl-L-threonine transport via ABC system, periplasmatic
   L-alanyl-L-threonine [periplasm] + ATP [cytosol] + H2O [cytosol] -> ADP [cytosol] + L-alanyl-L-threonine [cytosol] + H+ [cytosol] + phosphate [cytosol]

191. D-alanine diffusion extracellular to periplasm
   D-alanine [extracellular space] <-> D-alanine [periplasm]

192. D-Alanine Transport via Proton Symport, periplasmatic
   D-alanine [periplasm] + H+ [periplasm] <-> D-alanine [cytosol] + H+ [cytosol]

193. L-alanine diffusion extracellular to periplasm
   L-alanine [extracellular space] <-> L-alanine [periplasm]

194. Transport of Alanine via Pat4, periplasmatic
   L-alanine [periplasm] <-> L-alanine [cytosol]

195. L-alanine transport in via proton symport, periplasmatic
   L-alanine [periplasm] + H+ [periplasm] -> L-alanine [cytosol] + H+ [cytosol]

196. Allantoin diffusion extracellular to periplasm
   Allantoin [extracellular space] <-> Allantoin [periplasm]

197. Allatoin transport in via proton symport, periplasmatic
   Allantoin [periplasm] + H+ [periplasm] <-> Allantoin [cytosol] + H+ [cytosol]

198. 4-Hydroxyalprazolam Glucuronide diffusion extracellular to periplasm
   4-Hydroxyalprazolam Glucuronide [extracellular space] <-> 4-Hydroxyalprazolam Glucuronide [periplasm]

199. Glucuronate transport in via proton symport 4-Hydroxyalprazolam Glucuronide, periplasmatic
   4-Hydroxyalprazolam Glucuronide [periplasm] + H+ [periplasm] -> 4-Hydroxyalprazolam Glucuronide [cytosol] + H+ [cytosol]

200. beta-glucuronidase reaction product export 4-Hydroxyalprazolam, periplasmatic
   4-Hydroxyalprazolam [cytosol] -> 4-Hydroxyalprazolam [periplasm]

201. 4-Hydroxyalprazolam diffusion extracellular to periplasm
   4-Hydroxyalprazolam [extracellular space] <-> 4-Hydroxyalprazolam [periplasm]

202. Alpha-Hydroxyalprazolam Glucuronide diffusion extracellular to periplasm
   Alpha-Hydroxyalprazolam Glucuronide [extracellular space] <-> Alpha-Hydroxyalprazolam Glucuronide [periplasm]

203. Glucuronate transport in via proton symport Alpha-Hydroxyalprazolam Glucuronide, periplasmatic
   Alpha-Hydroxyalprazolam Glucuronide [periplasm] + H+ [periplasm] -> Alpha-Hydroxyalprazolam Glucuronide [cytosol] + H+ [cytosol]

204. beta-glucuronidase reaction product export Alpha-Hydroxyalprazolam, periplasmatic
   Alpha-Hydroxyalprazolam [cytosol] -> Alpha-Hydroxyalprazolam [periplasm]

205. Alpha-Hydroxyalprazolam diffusion extracellular to periplasm
   Alpha-Hydroxyalprazolam [extracellular space] <-> Alpha-Hydroxyalprazolam [periplasm]

206. Desmethylalfentanil Glucuronide (AM14 Glucuronide) diffusion extracellular to periplasm
   Desmethylalfentanil Glucuronide (AM14 Glucuronide) [extracellular space] <-> Desmethylalfentanil Glucuronide (AM14 Glucuronide) [periplasm]

207. Glucuronate transport in via proton symport Desmethylalfentanil Glucuronide (AM14 Glucuronide), periplasmatic
   Desmethylalfentanil Glucuronide (AM14 Glucuronide) [periplasm] + H+ [periplasm] -> Desmethylalfentanil Glucuronide (AM14 Glucuronide) [cytosol] + H+ [cytosol]

208. beta-glucuronidase reaction product export Desmethylalfentanil (AM14), periplasmatic
   Desmethylalfentanil (AM14) [cytosol] -> Desmethylalfentanil (AM14) [periplasm]

209. Desmethylalfentanil (AM14) diffusion extracellular to periplasm
   Desmethylalfentanil (AM14) [extracellular space] <-> Desmethylalfentanil (AM14) [periplasm]

210. beta-glucuronidase reaction product export AM1c (cyclosporine), periplasmatic
   AM1c (cyclosporine) [cytosol] -> AM1c (cyclosporine) [periplasm]

211. AM1c (cyclosporine) diffusion extracellular to periplasm
   AM1c (cyclosporine) [extracellular space] <-> AM1c (cyclosporine) [periplasm]

212. AM1c-glucuronide (cyclosporine) diffusion extracellular to periplasm
   AM1c-glucuronide (cyclosporine) [extracellular space] <-> AM1c-glucuronide (cyclosporine) [periplasm]

213. Glucuronate transport in via proton symport AM1c-glucuronide (cyclosporine), periplasmatic
   AM1c-glucuronide (cyclosporine) [periplasm] + H+ [periplasm] -> AM1c-glucuronide (cyclosporine) [cytosol] + H+ [cytosol]

214. N-(4-Hydroxyphenyl)Propanamide Glucuronide (AM5 Glucuronide) diffusion extracellular to periplasm
   N-(4-Hydroxyphenyl)Propanamide Glucuronide (AM5 Glucuronide) [extracellular space] <-> N-(4-Hydroxyphenyl)Propanamide Glucuronide (AM5 Glucuronide) [periplasm]